Propanoate metabolism in Actinobacillus succinogenes 130Z
Subsystem of KBase model GCF_000017245.1, a genome-scale metabolic model of Actinobacillus succinogenes 130Z. It holds 3 reactions and 4 genes.
The model file names no subsystems; reactions are grouped by the subsystem or pathway that their identifiers have in BiGG, VMH, KEGG or MetaCyc, so a group may be only a fragment of its pathway.

- CoA + 2-Oxobutyrate <=> Formate + Propionyl-CoA in the cytosol. propanoyl-CoA:formate C-propanoyltransferase (EC 2.3.1.-, 2.3.1.54), encoded by ASUC_RS01090 and ASUC_RS03015.
- Phosphate + Propionyl-CoA <=> CoA + Propionyl phosphate in the cytosol. propanoyl-CoA:phosphate propanoyltransferase (EC 2.3.1.-, 2.3.1.222, 2.3.1.8), encoded by ASUC_RS08605.
- ATP + Propionate <=> ADP + Propionyl phosphate in the cytosol. ATP:propanoate phosphotransferase (EC 2.7.2.1, 2.7.2.15), encoded by ASUC_RS08600.